One subsystem of KBase model GCF_000024545.1, a genome-scale metabolic model of Stackebrandtia nassauensis DSM 44728: 11 reactions and 11 genes.
The model file names no subsystems; reactions are grouped by the subsystem or pathway that their identifiers have in BiGG, VMH, KEGG or MetaCyc, so a group may be only a fragment of its pathway.

1. CoA:apo-[acyl-carrier-protein] pantetheinephosphotransferase, EC 2.7.8.-, 2.7.8.7
   CoA + apo-ACP <-> Adenosine 3-5-bisphosphate + ACP  (cytosol)
   Genes: SNAS_RS05010

2. ATP:pantothenate 4'-phosphotransferase, EC 2.7.1.33
   ATP + PAN <-> ADP + H+ + 4-phosphopantothenate  (cytosol)
   Genes: SNAS_RS00425 or SNAS_RS04180

3. (R)-4'-Phosphopantothenate:L-cysteine ligase, EC 6.3.2.5
   CTP + L-Cysteine + 4-phosphopantothenate -> PPi + CMP + 2 H+ + (R)-4'-Phosphopantothenoyl-L-cysteine  (cytosol)
   Genes: SNAS_RS15580

4. N-[(R)-4'-Phosphopantothenoyl]-L-cysteine carboxy-lyase, EC 4.1.1.36
   H+ + (R)-4'-Phosphopantothenoyl-L-cysteine -> CO2 + Phosphopantetheine  (cytosol)
   Genes: SNAS_RS15580

5. ATP:pantetheine-4'-phosphate adenylyltransferase, EC 2.7.7.3
   ATP + Phosphopantetheine <-> PPi + Dephospho-CoA  (cytosol)
   Genes: SNAS_RS10445

6. ATP:dephospho-CoA 3'-phosphotransferase, EC 2.7.1.24
   ATP + Dephospho-CoA -> ADP + CoA + H+  (cytosol)
   Genes: SNAS_RS18560

7. (R)-4'-Phosphopantothenate:L-cysteine ligase, EC 6.3.2.5, 6.3.2.51
   ATP + L-Cysteine + 4-phosphopantothenate -> PPi + AMP + 2 H+ + (R)-4'-Phosphopantothenoyl-L-cysteine  (cytosol)
   Genes: SNAS_RS15580

8. (R)-Pantoate:NADP+ 2-oxidoreductase, EC 1.1.1.169
   NADP + Pantoate <-> NADPH + H+ + 2-Dehydropantoate  (cytosol)
   Genes: SNAS_RS21475 or (SNAS_RS17225 and SNAS_RS20300)

9. 5,10-Methylenetetrahydrofolate:3-methyl-2-oxobutanoate hydroxymethyltransferase, EC 2.1.2.11
   H2O + 3-Methyl-2-oxobutanoate + 5-10-Methylenetetrahydrofolate <-> Tetrahydrofolate + 2-Dehydropantoate  (cytosol)
   Genes: SNAS_RS23855

10. 2,3-Dihydroxy-3-methylbutanoate:NADP+ oxidoreductase (isomerizing), EC 1.1.1.86
   NADPH + H+ + ALCTT <-> NADP + 2,3-Dihydroxy-isovalerate  (cytosol)
   Genes: SNAS_RS21475

11. 2,3-Dihydroxy-3-methylbutanoate hydro-lyase, EC 4.2.1.9
   2,3-Dihydroxy-isovalerate -> H2O + 3-Methyl-2-oxobutanoate  (cytosol)
   Genes: SNAS_RS21500

Genes: SNAS_RS15580, SNAS_RS21500, SNAS_RS18560, SNAS_RS10445, SNAS_RS05010, SNAS_RS00425, SNAS_RS04180, SNAS_RS21475, SNAS_RS17225, SNAS_RS20300, SNAS_RS23855

Subsystem: Pantothenate and CoA biosynthesis